One subsystem of Bacillus_SEED_model (Waschina/gapseqEval), a genome-scale metabolic model of an organism or community that the file does not name: 3 reactions and 3 genes.
The model file names no subsystems; reactions are grouped by the subsystem or pathway that their identifiers have in BiGG, VMH, KEGG or MetaCyc, so a group may be only a fragment of its pathway.

1. ammonium-hydroxide:NADP+ oxidoreductase, EC 1.6.6.-, 1.7.1.15, 1.7.1.4
   3 NADH + 5 H+ + Nitrite → 2 H2O + 3 NAD + NH3  (cytosol_0)
   Genes: unknown gene and 6666666.524380.peg.339 and 6666666.524380.peg.340

2. nitrite NADP plus oxidoreductase, EC 1.7.1.2, 1.7.1.3
   H2O + NADP + Nitrite ⇌ NADPH + H+ + Nitrate  (cytosol_0)
   Genes: 6666666.524380.peg.3443

3. Nitrite reductase NADPH, EC 1.7.1.4
   3 NADPH + 5 H+ + Nitrite → 2 H2O + 3 NADP + NH3  (cytosol_0)
   Genes: 6666666.524380.peg.340 or 6666666.524380.peg.339

Subsystem: Nitrogen metabolism